One subsystem of Lactobacillus plantarum IPLA88 (Tjmoutinho/Lactobacillus), a genome-scale metabolic model of Lactiplantibacillus plantarum IPLA88: 7 reactions and 8 genes.
The model file names no subsystems; reactions are grouped by the subsystem or pathway that their identifiers have in BiGG, VMH, KEGG or MetaCyc, so a group may be only a fragment of its pathway.

1. dTTP:alpha-D-glucose-1-phosphate thymidylyltransferase, EC 2.7.7.24
   Glucose-1-phosphate + TTP <-> PPi + dTDPglucose  (cytosol)
   Genes: 1328309_._5_._peg_._791

2. dTDPglucose 4,6-hydro-lyase, EC 4.2.1.46
   dTDPglucose -> H2O + dTDP-4-oxo-6-deoxy-D-glucose  (cytosol)
   Genes: 1328309_._5_._peg_._797

3. dTDP-4-dehydro-6-deoxy-D-glucose 3,5-epimerase, EC 5.1.3.13
   dTDP-4-oxo-6-deoxy-D-glucose <-> dTDP-4-oxo-L-rhamnose  (cytosol)
   Genes: 1328309_._5_._peg_._796

4. dTDP-6-deoxy-L-mannose:NADP+ 4-oxidoreductase, EC 1.1.1.133
   NADP + dTDP-rhamnose <-> NADPH + H+ + dTDP-4-oxo-L-rhamnose  (cytosol)
   Genes: 1328309_._5_._peg_._798 or 1328309_._5_._peg_._798

5. 1D-myo-Inositol 3-phosphate phosphohydrolase, EC 3.1.3.25
   H2O + Inositol 3-phosphate -> Phosphate + L-Inositol  (cytosol)
   Genes: 1328309_._5_._peg_._1430

6. ATP:streptomycin 6-phosphotransferase, EC 2.7.1.72
   ATP + Streptomycin <-> ADP + Streptomycin 6-phosphate  (cytosol)
   Genes: 1328309_._5_._peg_._1656 or 1328309_._5_._peg_._3075

7. ATP:D-glucose 6-phosphotransferase, EC 2.7.1.1, 2.7.1.2
   ATP + D-Glucose <-> ADP + H+ + D-glucose-6-phosphate  (cytosol)
   Genes: 1328309_._5_._peg_._1108

Genes: 1328309_._5_._peg_._796, 1328309_._5_._peg_._797, 1328309_._5_._peg_._791, 1328309_._5_._peg_._1430, 1328309_._5_._peg_._1656, 1328309_._5_._peg_._3075, 1328309_._5_._peg_._1108, 1328309_._5_._peg_._798

Subsystem: Streptomycin biosynthesis